One subsystem of 1496.5987.PATRIC.KEGGprot.bhi (csbl/cdifficile_diet_interactions), a genome-scale metabolic model of an organism or community that the file does not name: 4 reactions and 1 gene.
The model file names no subsystems; reactions are grouped by the subsystem or pathway that their identifiers have in BiGG, VMH, KEGG or MetaCyc, so a group may be only a fragment of its pathway.

- Limonene + NADPH + O2 + H+ → (-)-trans-Carveol + H2O + NADP in the cytosol. (-)-Limonene,NADPH:oxygen oxidoreductase (6-hydroxylating) (EC 1.14.13.48), encoded by ag:AAC25032.
- NADP + (-)-trans-Carveol ⇌ Carvol + NADPH + H+ in the cytosol. Carveol Dehydrogenase (EC 1.1.1.243), encoded by ag:AAC25032.
- NADPH + O2 + H+ + Limonene → Perillyl alcohol + H2O + NADP in the cytosol. (-)-Limonene,NADPH:oxygen oxidoreductase (7-hydroxylating) (EC 1.14.13.49), encoded by ag:AAC25032.
- H2O + Geranyldiphosphate ⇌ Fenchyl alcohol + PPi + H+ in the cytosol. Geranyl-Diphosphate Diphosphate-Lyase [Cyclizing, (-)-Endo-Fenchol-Forming] (EC 4.2.3.10), no gene assigned.

Subsystem: Monoterpenoid biosynthesis